Peptidoglycan biosynthesis in Escherichia coli NA114
Subsystem of Path2Models BMID000000142479, a genome-scale metabolic model of Escherichia coli NA114. It holds 13 reactions and 22 genes.
The model assigns no subsystems; reactions are grouped by the KEGG pathway of their KEGG reaction, so a group may be only a fragment of its pathway. Arrows are two-way because the pipeline did not curate directions.

1. UDP-N-acetylmuramoyl-L-alanyl-D-glutamyl-meso-2,6-diaminoheptanedioate:D-alanyl-D-alanine ligase(ADP-forming) (MNXR5251_i), EC 6.3.2.10, 6.3.2.15
   H(+) + UDP-N-acetylmuramoyl-L-alanyl-D-glutamyl-6-carboxy-L-lysyl-D-alanyl-D-alanine + ADP + phosphate <=> UDP-N-acetylmuramoyl-L-alanyl-D-gamma-glutamyl-meso-2,6-diaminoheptanedioate(4-) + ATP + D-alanyl-D-alanine  (intracellular)
   Genes: ECNA114_0079 or MetaCyc_GI9U_79_MONOMER

2. D-alanine:D-alanine ligase (ADP-forming) (MNXR614_i), EC 6.3.2.4
   H(+) + D-alanyl-D-alanine + ADP + phosphate <=> 2 D-alanine zwitterion + ATP  (intracellular)
   Genes: ECNA114_0085 or ECNA114_0356 or MetaCyc_GI9U_85_MONOMER or MetaCyc_GI9U_364_MONOMER

3. UDP-N-acetylmuramoyl-L-alanyl-D-glutamyl-L-lysine:alanyl-D-alanine ligase (ADP-forming) (MNXR56012_i), EC 6.3.2.10
   H(+) + ADP + UDP-N-acetyl-alpha-D-muramoyl-L-alanyl-gamma-D-glutamyl-L-lysyl-D-alanyl-D-alanine + phosphate <=> ATP + D-alanyl-D-alanine + UDP-N-acetylmuramoyl-L-alanyl-D-gamma-glutamyl-L-lysine(3-)  (intracellular)
   Genes: ECNA114_0079

4. UDP-N-acetylmuramoyl-L-alanyl-D-glutamate:(L)-meso-2,6-diaminoheptanedioate gamma-ligase (ADP-forming) (MNXR5186_i), EC 6.3.2.13
   H(+) + UDP-N-acetylmuramoyl-L-alanyl-D-gamma-glutamyl-meso-2,6-diaminoheptanedioate(4-) + ADP + phosphate <=> ATP + meso-2,6-diaminopimelic acid dizwitterion + UDP-N-acetylmuramoyl-L-alanyl-D-glutamate(4-)  (intracellular)
   Genes: ECNA114_0078 or MetaCyc_GI9U_78_MONOMER

5. UDP-N-acetylmuramoyl-L-alanine:D-glutamate ligase(ADP-forming) (MNXR5205_i), EC 6.3.2.9
   H(+) + ADP + phosphate + UDP-N-acetylmuramoyl-L-alanyl-D-glutamate(4-) <=> UDP-N-acetylmuramoyl-L-alaninate(3-) + ATP + D-glutamate  (intracellular)
   Genes: ECNA114_0081 or MetaCyc_GI9U_81_MONOMER

6. UDP-N-acetylmuramate:L-alanine ligase (ADP-forming) (MNXR55986_i), EC 6.3.2.8
   H(+) + UDP-N-acetylmuramoyl-L-alaninate(3-) + ADP + phosphate <=> ATP + L-alanine zwitterion + UDP-N-acetyl-alpha-D-muramate  (intracellular)
   Genes: ECNA114_0084 or MetaCyc_GI9U_84_MONOMER

7. UDP-N-acetylmuramate:NADP+ oxidoreductase (MNXR55988_i), EC 1.1.1.158
   H(+) + UDP-N-acetyl-3-O-(1-carboxylatovinyl)-alpha-D-glucosamine + NADPH <=> NADP(+) + UDP-N-acetyl-alpha-D-muramate  (intracellular)

8. undecaprenyl-diphosphate phosphohydrolase (MNXR56541_i), EC 3.6.1.27
   H2O + Undecaprenyl diphosphate <=> H(+) + ditrans,octacis-undecaprenyl phosphate + phosphate  (intracellular)
   Genes: ECNA114_3150 or MetaCyc_GI9U_801_MONOMER or MetaCyc_GI9U_1720_MONOMER or MetaCyc_GI9U_3216_MONOMER

9. UDPMurAc(oyl-L-Ala-D-gamma-Glu-L-Lys-D-Ala-D-Ala):undecaprenyl-phosphate phospho-N-acetylmuramoyl-pentapeptide-transferase (MNXR59903_i), EC 2.7.8.13
   undecaprenyldiphosphonato-N-acetylmuramoyl-L-alanyl-D-gamma-glutamyl-L-lysyl-D-alanyl-D-alanine + UMP(2-) <=> UDP-N-acetyl-alpha-D-muramoyl-L-alanyl-gamma-D-glutamyl-L-lysyl-D-alanyl-D-alanine + ditrans,octacis-undecaprenyl phosphate  (intracellular)
   Genes: ECNA114_0080

10. UDP-N-acetylmuramoyl-L-alanyl-gamma-D-glutamyl-meso-2,6-diaminopimeloyl-D-alanyl-D-alanine:undecaprenyl-phosphate phospho-N-acetylmuramoyl-pentapeptide-transferase (MNXR36199_i), EC 2.7.8.13
   UDP-N-acetylmuramoyl-L-alanyl-D-glutamyl-6-carboxy-L-lysyl-D-alanyl-D-alanine + ditrans,octacis-undecaprenyl phosphate <=> N-acetylmuramoyl-L-alanyl-D-glutamyl-meso-2,6-diaminopimelyl-D-alanyl-D-alanine-diphosphoundecaprenol + UMP(2-)  (intracellular)
   Genes: ECNA114_0080 or MetaCyc_GI9U_80_MONOMER

11. UDP-N-acetyl-D-glucosamine:undecaprenyl-diphospho-N-acetylmuramoyl-L-alanyl-gamma-D-glutamyl-meso-2,6-diaminopimeloyl-D-alanyl-D-alanine 4-beta-N-acetylglucosaminlytransferase (MNXR55985_i), EC 2.4.1.227
   H(+) + N-acetylmuramoyl-L-alanyl-D-glutamyl-meso-2,6-diaminopimelyl-D-alanyl-D-alanine-diphosphoundecaprenyl-N-acetylglucosamine + UDP <=> N-acetylmuramoyl-L-alanyl-D-glutamyl-meso-2,6-diaminopimelyl-D-alanyl-D-alanine-diphosphoundecaprenol + UDP-N-acetyl-alpha-D-glucosamine(2-)  (intracellular)
   Genes: ECNA114_0083 or MetaCyc_GI9U_83_MONOMER

12. Phosphoenolpyruvate:UDP-N-acetyl-D-glucosamine 1-carboxyvinyl-transferase (MNXR55980_i), EC 2.5.1.7
   UDP-N-acetyl-alpha-D-glucosamine(2-) + phosphoenolpyruvate <=> UDP-N-acetyl-3-O-(1-carboxylatovinyl)-alpha-D-glucosamine + phosphate  (intracellular)
   Genes: ECNA114_3268 or MetaCyc_GI9U_3338_MONOMER

13. UDP-N-acetyl-D-glucosamine:N-acetyl-alpha-D-muramyl(oyl-L-Ala-gamma-D-Glu-L-Lys-D-Ala-D-Ala)-diphosphoundecaprenol 4-beta-N-acetylglucosaminlytransferase (MNXR55984_i), EC 2.4.1.227
   H(+) + undecaprenyldiphosphonato-N-acetyl-(N-acetylglucosaminyl)muramoyl-L-alanyl-gamma-D-glutamyl-L-lysyl-D-alanyl-D-alanine + UDP <=> undecaprenyldiphosphonato-N-acetylmuramoyl-L-alanyl-D-gamma-glutamyl-L-lysyl-D-alanyl-D-alanine + UDP-N-acetyl-alpha-D-glucosamine(2-)  (intracellular)
   Genes: ECNA114_0083 or MetaCyc_GI9U_83_MONOMER